# Cardiolipin Biosynthesis CL(i-13:0/i-17:0/a-13:0/i-21:0)[rac] (SMP0457143)

Organism: Homo sapiens
Category: Metabolite Pathway / Metabolic

## Summary
Cardiolipin (CL) is an important component of the inner mitochondrial membrane where it constitutes about 20% of the total lipid composition. It is essential for the optimal function of numerous enzymes that are involved in mitochondrial energy metabolism (Wikipedia). Cardiolipin biosynthesis occurs mainly in the mitochondria, but there also exists an alternative synthesis route for CDP-diacylglycerol that takes place in the endoplasmic reticulum. This second route may supplement this pathway. All membrane-localized enzymes are coloured dark green in the image. First, dihydroxyacetone phosphate (or glycerone phosphate) from glycolysis is used by the cytosolic enzyme glycerol-3-phosphate dehydrogenase [NAD(+)] to synthesize sn-glycerol 3-phosphate. Second, the mitochondrial outer membrane enzyme glycerol-3-phosphate acyltransferase esterifies an acyl-group to the sn-1 position of sn-glycerol 3-phosphate to form 1-acyl-sn-glycerol 3-phosphate (lysophosphatidic acid or LPA). Third, the enzyme 1-acyl-sn-glycerol-3-phosphate acyltransferase converts LPA into phosphatidic acid (PA or 1,2-diacyl-sn-glycerol 3-phosphate) by esterifying an acyl-group to the sn-2 position of the glycerol backbone. PA is then transferred to the inner mitochondrial membrane to continue cardiolipin synthesis. Fourth, magnesium-dependent phosphatidate cytidylyltransferase catalyzes the conversion of PA into CDP-diacylglycerol. Fifth, CDP-diacylglycerol--glycerol-3-phosphate 3-phosphatidyltransferase synthesizes phosphatidylglycerophosphate (PGP). Sixth, phosphatidylglycerophosphatase and protein-tyrosine phosphatase dephosphorylates PGP to form phosphatidylglycerol (PG). Last, cardiolipin synthase catalyzes the synthesis of cardiolipin by transferring a phosphatidyl group from a second CDP-diacylglycerol to PG. It requires a divalent metal cation cofactor.

## Reactions among these elements
1. Dihydroxyacetone phosphate + NADH => Glycerol 3-phosphate + NAD; catalyst: Glycerol-3-phosphate dehydrogenase [NAD(+)], cytoplasmic (GPD1)
2. Isotridecanoyl-CoA + Glycerol 3-phosphate => Coenzyme A + LysoPA(i-13:0/0:0); catalyst: Glycerol-3-phosphate acyltransferase (GPAM)
3. LysoPA(i-13:0/0:0) + Isoheptadecanoyl-CoA => PA(i-13:0/i-17:0) + Coenzyme A; catalyst: 1-Acyl-sn-glycerol-3-phosphate acyltransferase epsilon (AGPAT5)
4. Cytidine triphosphate + PA(i-13:0/i-17:0) => Pyrophosphate + CDP-DG(i-13:0/i-17:0); catalyst: Phosphatidate cytidylyltransferase 2 (CDS2)
5. CDP-DG(i-13:0/i-17:0) + Glycerol 3-phosphate => PGP(i-13:0/i-17:0) + Cytidine monophosphate; catalyst: CDP-diacylglycerol--glycerol-3-phosphate 3-phosphatidyltransferase, mitochondrial (PGS1)

## Proteins
Glycerol-3-phosphate dehydrogenase [NAD(+)], cytoplasmic (GPD1, P21695); 1-Acyl-sn-glycerol-3-phosphate acyltransferase epsilon (AGPAT5, Q9NUQ2); Phosphatidate cytidylyltransferase 2 (CDS2, O95674); CDP-diacylglycerol--glycerol-3-phosphate 3-phosphatidyltransferase, mitochondrial (PGS1, Q32NB8); Phosphatidylglycerophosphatase and protein-tyrosine phosphatase 1 (PTPMT1, Q8WUK0); Cardiolipin synthase (CRLS1, Q9UJA2); Glycerol-3-phosphate acyltransferase

## Genes in the diagram
GPAM

## Metabolites
CDP-DG(a-13:0/i-21:0); CDP-DG(i-13:0/i-17:0); Coenzyme A; Cytidine monophosphate; Cytidine triphosphate; Dihydroxyacetone phosphate; Glycerol 3-phosphate; Hydrogen Ion; Isoheptadecanoyl-CoA; Isotridecanoyl-CoA; LysoPA(i-13:0/0:0); NAD; NADH; PA(i-13:0/i-17:0); PG(16:0/16:0); PGP(i-13:0/i-17:0); Phosphate; Pyrophosphate; Water

## References
PMID 16678169, PMID 21173190, PMID 22409430, PMID 18238778, PMID 16460752, PMID 24549054, PMID 7772607, PMID 14702039, PMID 17974005